bin26.mdl (vicru93/Community-scale-metabolic-modelling-in-AD): Exchange and demand reactions
Organism: an organism or community that the file does not name
43 reactions.

Boundary reactions, extracellular space, both ways: CO2; Fe2+; K+; H2; Formate; Phosphate; Nicotinamide; Folate; NH3; Acetaldehyde; N2; BIOT; tungstate; Methane; Tetrathionate; Pb; Na+; Succinate; Zn2+; phosphoserine; O2; Co2+; Sulfite; H+; D-Lactate; Cd2+; D-Glucose; PPi; fe3; Sulfate; L-Proline; Enterobactin; Fe-enterochlin; Cl-; CoA; H2O; Cu2+; Ethanol; Pyruvate; NADP; Acetate; Hg2+.
Boundary reactions, cytosol, leaves the system: Biomass.